Sphingolipid metabolism in Saccharomyces cerevisiae S288C
Subsystem of model_3HP (SysBioChalmers/workshops), a genome-scale metabolic model of Saccharomyces cerevisiae S288C. It holds 80 reactions and 16 genes.

1. IPS phospholipase C (r_0596), EC 3.1.4.-
   H2O + mannosylinositol phosphorylceramide A (C24) -> ceramide-1 (C24) + mannose-1D-myo-inositol 1-phosphate  (endoplasmic reticulum)
   Genes: ISC1

2. ceramide-1 hydroxylase (24C) (r_0259), EC 1.-.-.-
   ceramide-1 (C24) + H+ + NADPH + oxygen -> ceramide-2 (C24) + H2O + NADP(+)  (endoplasmic reticulum)
   Genes: SUR2

3. dihydroceramidase (r_0342), EC 3.5.1.-
   ceramide-2 (C24) -> lignoceric acid + phytosphingosine  (endoplasmic reticulum)
   Genes: YDC1

4. dihydroceramidase (r_0340), EC 3.5.1.-
   lignoceric acid + sphinganine <-> ceramide-1 (C24)  (endoplasmic reticulum)
   Genes: YDC1

5. phytoceramidase (r_0919), EC 3.5.1.-
   lignoceric acid + phytosphingosine -> ceramide-2 (C24)  (endoplasmic reticulum)
   Genes: YPC1

6. ceramide-2 synthase (24C) (r_0265), EC 2.3.1.24
   phytosphingosine + tetracosanoyl-CoA -> ceramide-2 (C24) + coenzyme A + H+  (endoplasmic reticulum)
   Genes: (LAG1 and LIP1) or (LAC1 and LIP1)

7. ceramide-2 synthase (26C) (r_0266), EC 2.3.1.24
   hexacosanoyl-CoA + phytosphingosine -> ceramide-2 (C26) + coenzyme A + H+  (endoplasmic reticulum)
   Genes: (LAG1 and LIP1) or (LAC1 and LIP1)

8. dihydroceramidase (r_0343), EC 3.5.1.-
   ceramide-2 (C26) -> cerotic acid + phytosphingosine  (endoplasmic reticulum)
   Genes: YDC1

9. dihydroceramidase (r_0341), EC 3.5.1.-
   cerotic acid + sphinganine <-> ceramide-1 (C26)  (endoplasmic reticulum)
   Genes: YDC1

10. ceramide-1 hydroxylase (26C) (r_0261), EC 1.-.-.-
   ceramide-1 (C26) + H+ + NADPH + oxygen -> ceramide-2 (C26) + H2O + NADP(+)  (endoplasmic reticulum)
   Genes: SUR2

11. sphingolipid long chain base kinase (phytosphingosine) (r_1006), EC 2.7.1.91
   ATP + phytosphingosine -> ADP + H+ + phytosphingosine 1-phosphate  (endoplasmic reticulum)
   Genes: LCB5 or LCB4

12. Phytosphingosine phosphate lyase (r_0921), EC 4.1.2.27
   phytosphingosine 1-phosphate -> 2-hydroxyhexadecanal + O-phosphoethanolamine  (endoplasmic reticulum)
   Genes: DPL1

13. sphingoid base-phosphate phosphatase (phytosphingosine 1-phosphate) (r_1004), EC 3.1.3.-
   H2O + phytosphingosine 1-phosphate -> phosphate + phytosphingosine  (endoplasmic reticulum)
   Genes: LCB3 or YSR3

14. IPS phospholipase C (r_0597), EC 3.1.4.-
   H2O + mannosylinositol phosphorylceramide A (C26) -> ceramide-1 (C26) + mannose-1D-myo-inositol 1-phosphate  (endoplasmic reticulum)
   Genes: ISC1

15. IPS phospholipase C (r_0598), EC 3.1.4.-
   H2O + mannosylinositol phosphorylceramide B' (C24) -> ceramide-2' (C24) + mannose-1D-myo-inositol 1-phosphate  (endoplasmic reticulum)
   Genes: ISC1

16. IPS phospholipase C (r_0599), EC 3.1.4.-
   H2O + mannosylinositol phosphorylceramide B' (C26) -> ceramide-2' (C26) + mannose-1D-myo-inositol 1-phosphate  (endoplasmic reticulum)
   Genes: ISC1

17. IPS phospholipase C (r_0600), EC 3.1.4.-
   H2O + mannosylinositol phosphorylceramide B (C24) -> ceramide-2 (C24) + mannose-1D-myo-inositol 1-phosphate  (endoplasmic reticulum)
   Genes: ISC1

18. IPS phospholipase C (r_0601), EC 3.1.4.-
   H2O + mannosylinositol phosphorylceramide B (C26) -> ceramide-2 (C26) + mannose-1D-myo-inositol 1-phosphate  (endoplasmic reticulum)
   Genes: ISC1

19. IPS phospholipase C (r_0602), EC 3.1.4.-
   H2O + mannosylinositol phosphorylceramide C (C24) -> ceramide-3 (C24) + mannose-1D-myo-inositol 1-phosphate  (endoplasmic reticulum)
   Genes: ISC1

20. IPS phospholipase C (r_0603), EC 3.1.4.-
   H2O + mannosylinositol phosphorylceramide C (C26) -> ceramide-3 (C26) + mannose-1D-myo-inositol 1-phosphate  (endoplasmic reticulum)
   Genes: ISC1

21. IPS phospholipase C (r_0604), EC 3.1.4.-
   H2O + mannosylinositol phosphorylceramide D (C24) -> ceramide-4 (C24) + mannose-1D-myo-inositol 1-phosphate  (endoplasmic reticulum)
   Genes: ISC1

22. IPS phospholipase C (r_0605), EC 3.1.4.-
   H2O + mannosylinositol phosphorylceramide D (C26) -> ceramide-4 (C26) + mannose-1D-myo-inositol 1-phosphate  (endoplasmic reticulum)
   Genes: ISC1

23. IPS phospholipase C (r_0606), EC 3.1.4.-
   H2O + inositol phosphomannosylinositol phosphoceramide A (C24) -> ceramide-1 (C24) + mannose-(1D-myo-inositol 1-phosphate)2  (endoplasmic reticulum)
   Genes: ISC1

24. IPS phospholipase C (r_0607), EC 3.1.4.-
   H2O + inositol phosphomannosylinositol phosphoceramide A (C26) -> ceramide-1 (C26) + mannose-(1D-myo-inositol 1-phosphate)2  (endoplasmic reticulum)
   Genes: ISC1

25. IPS phospholipase C (r_0608), EC 3.1.4.-
   H2O + inositol phosphomannosylinositol phosphoceramide B' (C24) -> ceramide-2' (C24) + mannose-(1D-myo-inositol 1-phosphate)2  (endoplasmic reticulum)
   Genes: ISC1

26. IPS phospholipase C (r_0609), EC 3.1.4.-
   H2O + inositol phosphomannosylinositol phosphoceramide B' (C26) -> ceramide-2' (C26) + mannose-(1D-myo-inositol 1-phosphate)2  (endoplasmic reticulum)
   Genes: ISC1

27. IPS phospholipase C (r_0610), EC 3.1.4.-
   H2O + inositol phosphomannosylinositol phosphoceramide B (C24) -> ceramide-2 (C24) + mannose-(1D-myo-inositol 1-phosphate)2  (endoplasmic reticulum)
   Genes: ISC1

28. IPS phospholipase C (r_0611), EC 3.1.4.-
   H2O + inositol phosphomannosylinositol phosphoceramide B (C26) -> ceramide-2 (C26) + mannose-(1D-myo-inositol 1-phosphate)2  (endoplasmic reticulum)
   Genes: ISC1

29. IPS phospholipase C (r_0612), EC 3.1.4.-
   H2O + inositol phosphomannosylinositol phosphoceramide C (C24) -> ceramide-3 (C24) + mannose-(1D-myo-inositol 1-phosphate)2  (endoplasmic reticulum)
   Genes: ISC1

30. IPS phospholipase C (r_0613), EC 3.1.4.-
   H2O + inositol phosphomannosylinositol phosphoceramide C (C26) -> ceramide-3 (C26) + mannose-(1D-myo-inositol 1-phosphate)2  (endoplasmic reticulum)
   Genes: ISC1

31. IPS phospholipase C (r_0614), EC 3.1.4.-
   H2O + inositol phosphomannosylinositol phosphoceramide D (C24) -> ceramide-4 (C24) + mannose-(1D-myo-inositol 1-phosphate)2  (endoplasmic reticulum)
   Genes: ISC1

32. IPS phospholipase C (r_0615), EC 3.1.4.-
   H2O + inositol phosphomannosylinositol phosphoceramide D (C26) -> ceramide-4 (C26) + mannose-(1D-myo-inositol 1-phosphate)2  (endoplasmic reticulum)
   Genes: ISC1

33. IPS phospholipase C (r_0616), EC 3.1.4.-
   H2O + inositol-P-ceramide A (C24) -> 1D-myo-inositol 3-phosphate + ceramide-1 (C24)  (mitochondrion)
   Genes: ISC1

34. IPS phospholipase C (r_0617), EC 3.1.4.-
   H2O + inositol-P-ceramide A (C26) -> 1D-myo-inositol 3-phosphate + ceramide-1 (C26)  (mitochondrion)
   Genes: ISC1

35. IPS phospholipase C (r_0618), EC 3.1.4.-
   H2O + inositol-P-ceramide B' (C24) -> 1D-myo-inositol 3-phosphate + ceramide-2' (C24)  (mitochondrion)
   Genes: ISC1

36. IPS phospholipase C (r_0619), EC 3.1.4.-
   H2O + inositol-P-ceramide B' (C26) -> 1D-myo-inositol 3-phosphate + ceramide-2' (C26)  (mitochondrion)
   Genes: ISC1

37. IPS phospholipase C (r_0620), EC 3.1.4.-
   H2O + inositol-P-ceramide B (C24) -> 1D-myo-inositol 3-phosphate + ceramide-2 (C24)  (mitochondrion)
   Genes: ISC1

38. IPS phospholipase C (r_0621), EC 3.1.4.-
   H2O + inositol-P-ceramide B (C26) -> 1D-myo-inositol 3-phosphate + ceramide-2 (C26)  (mitochondrion)
   Genes: ISC1

39. IPS phospholipase C (r_0622), EC 3.1.4.-
   H2O + inositol-P-ceramide C (C24) -> 1D-myo-inositol 3-phosphate + ceramide-3 (C24)  (mitochondrion)
   Genes: ISC1

40. IPS phospholipase C (r_0623), EC 3.1.4.-
   H2O + inositol-P-ceramide C (C26) -> 1D-myo-inositol 3-phosphate + ceramide-3 (C26)  (mitochondrion)
   Genes: ISC1

41. IPS phospholipase C (r_0624), EC 3.1.4.-
   H2O + inositol-P-ceramide D (C24) -> 1D-myo-inositol 3-phosphate + ceramide-4 (C24)  (mitochondrion)
   Genes: ISC1

42. IPS phospholipase C (r_0625), EC 3.1.4.-
   H2O + inositol-P-ceramide D (C26) -> 1D-myo-inositol 3-phosphate + ceramide-4 (C26)  (mitochondrion)
   Genes: ISC1

43. IPS phospholipase C (r_0626), EC 3.1.4.-
   H2O + mannosylinositol phosphorylceramide A (C24) -> ceramide-1 (C24) + mannose-1D-myo-inositol 1-phosphate  (mitochondrion)
   Genes: ISC1

44. IPS phospholipase C (r_0627), EC 3.1.4.-
   H2O + mannosylinositol phosphorylceramide A (C26) -> ceramide-1 (C26) + mannose-1D-myo-inositol 1-phosphate  (mitochondrion)
   Genes: ISC1

45. IPS phospholipase C (r_0628), EC 3.1.4.-
   H2O + mannosylinositol phosphorylceramide B' (C24) -> ceramide-2' (C24) + mannose-1D-myo-inositol 1-phosphate  (mitochondrion)
   Genes: ISC1

46. IPS phospholipase C (r_0629), EC 3.1.4.-
   H2O + mannosylinositol phosphorylceramide B' (C26) -> ceramide-2' (C26) + mannose-1D-myo-inositol 1-phosphate  (mitochondrion)
   Genes: ISC1

47. IPS phospholipase C (r_0630), EC 3.1.4.-
   H2O + mannosylinositol phosphorylceramide B (C24) -> ceramide-2 (C24) + mannose-1D-myo-inositol 1-phosphate  (mitochondrion)
   Genes: ISC1

48. IPS phospholipase C (r_0631), EC 3.1.4.-
   H2O + mannosylinositol phosphorylceramide B (C26) -> ceramide-2 (C26) + mannose-1D-myo-inositol 1-phosphate  (mitochondrion)
   Genes: ISC1

49. IPS phospholipase C (r_0632), EC 3.1.4.-
   H2O + mannosylinositol phosphorylceramide C (C24) -> ceramide-3 (C24) + mannose-1D-myo-inositol 1-phosphate  (mitochondrion)
   Genes: ISC1

50. IPS phospholipase C (r_0633), EC 3.1.4.-
   H2O + mannosylinositol phosphorylceramide C (C26) -> ceramide-3 (C26) + mannose-1D-myo-inositol 1-phosphate  (mitochondrion)
   Genes: ISC1

51. IPS phospholipase C (r_0634), EC 3.1.4.-
   H2O + mannosylinositol phosphorylceramide D (C24) -> ceramide-4 (C24) + mannose-1D-myo-inositol 1-phosphate  (mitochondrion)
   Genes: ISC1

52. IPS phospholipase C (r_0635), EC 3.1.4.-
   H2O + mannosylinositol phosphorylceramide D (C26) -> ceramide-4 (C26) + mannose-1D-myo-inositol 1-phosphate  (mitochondrion)
   Genes: ISC1

53. IPS phospholipase C (r_0636), EC 3.1.4.-
   H2O + inositol phosphomannosylinositol phosphoceramide A (C24) -> ceramide-1 (C24) + mannose-(1D-myo-inositol 1-phosphate)2  (mitochondrion)
   Genes: ISC1

54. IPS phospholipase C (r_0637), EC 3.1.4.-
   H2O + inositol phosphomannosylinositol phosphoceramide A (C26) -> ceramide-1 (C26) + mannose-(1D-myo-inositol 1-phosphate)2  (mitochondrion)
   Genes: ISC1

55. IPS phospholipase C (r_0638), EC 3.1.4.-
   H2O + inositol phosphomannosylinositol phosphoceramide B' (C24) -> ceramide-2' (C24) + mannose-(1D-myo-inositol 1-phosphate)2  (mitochondrion)
   Genes: ISC1

56. IPS phospholipase C (r_0639), EC 3.1.4.-
   H2O + inositol phosphomannosylinositol phosphoceramide B' (C26) -> ceramide-2' (C26) + mannose-(1D-myo-inositol 1-phosphate)2  (mitochondrion)
   Genes: ISC1

57. IPS phospholipase C (r_0640), EC 3.1.4.-
   H2O + inositol phosphomannosylinositol phosphoceramide B (C24) -> ceramide-2 (C24) + mannose-(1D-myo-inositol 1-phosphate)2  (mitochondrion)
   Genes: ISC1

58. IPS phospholipase C (r_0641), EC 3.1.4.-
   H2O + inositol phosphomannosylinositol phosphoceramide B (C26) -> ceramide-2 (C26) + mannose-(1D-myo-inositol 1-phosphate)2  (mitochondrion)
   Genes: ISC1

59. IPS phospholipase C (r_0642), EC 3.1.4.-
   H2O + inositol phosphomannosylinositol phosphoceramide C (C24) -> ceramide-3 (C24) + mannose-(1D-myo-inositol 1-phosphate)2  (mitochondrion)
   Genes: ISC1

60. IPS phospholipase C (r_0643), EC 3.1.4.-
   H2O + inositol phosphomannosylinositol phosphoceramide C (C26) -> ceramide-3 (C26) + mannose-(1D-myo-inositol 1-phosphate)2  (mitochondrion)
   Genes: ISC1

61. IPS phospholipase C (r_0644), EC 3.1.4.-
   H2O + inositol phosphomannosylinositol phosphoceramide D (C24) -> ceramide-4 (C24) + mannose-(1D-myo-inositol 1-phosphate)2  (mitochondrion)
   Genes: ISC1

62. IPS phospholipase C (r_0645), EC 3.1.4.-
   H2O + inositol phosphomannosylinositol phosphoceramide D (C26) -> ceramide-4 (C26) + mannose-(1D-myo-inositol 1-phosphate)2  (mitochondrion)
   Genes: ISC1

63. IPS phospholipase C (r_0646), EC 3.1.4.-
   H2O + inositol-P-ceramide A (C24) -> 1D-myo-inositol 1-phosphate + ceramide-1 (C24)  (endoplasmic reticulum)
   Genes: ISC1

64. IPS phospholipase C (r_0647), EC 3.1.4.-
   H2O + inositol-P-ceramide A (C26) -> 1D-myo-inositol 1-phosphate + ceramide-1 (C26)  (endoplasmic reticulum)
   Genes: ISC1

65. IPS phospholipase C (r_0648), EC 3.1.4.-
   H2O + inositol-P-ceramide B' (C24) -> 1D-myo-inositol 1-phosphate + ceramide-2' (C24)  (endoplasmic reticulum)
   Genes: ISC1

66. IPS phospholipase C (r_0649), EC 3.1.4.-
   H2O + inositol-P-ceramide B' (C26) -> 1D-myo-inositol 1-phosphate + ceramide-2' (C26)  (endoplasmic reticulum)
   Genes: ISC1

67. IPS phospholipase C (r_0650), EC 3.1.4.-
   H2O + inositol-P-ceramide B (C24) -> 1D-myo-inositol 1-phosphate + ceramide-2 (C24)  (endoplasmic reticulum)
   Genes: ISC1

68. IPS phospholipase C (r_0651), EC 3.1.4.-
   H2O + inositol-P-ceramide B (C26) -> 1D-myo-inositol 1-phosphate + ceramide-2 (C26)  (endoplasmic reticulum)
   Genes: ISC1

69. IPS phospholipase C (r_0652), EC 3.1.4.-
   H2O + inositol-P-ceramide C (C24) -> 1D-myo-inositol 1-phosphate + ceramide-3 (C24)  (endoplasmic reticulum)
   Genes: ISC1

70. IPS phospholipase C (r_0653), EC 3.1.4.-
   H2O + inositol-P-ceramide C (C26) -> 1D-myo-inositol 1-phosphate + ceramide-3 (C26)  (endoplasmic reticulum)
   Genes: ISC1

71. IPS phospholipase C (r_0654), EC 3.1.4.-
   H2O + inositol-P-ceramide D (C24) -> 1D-myo-inositol 1-phosphate + ceramide-4 (C24)  (endoplasmic reticulum)
   Genes: ISC1

72. IPS phospholipase C (r_0655), EC 3.1.4.-
   H2O + inositol-P-ceramide D (C26) -> 1D-myo-inositol 1-phosphate + ceramide-4 (C26)  (endoplasmic reticulum)
   Genes: ISC1

73. serine palmitotransferase (r_0993), EC 2.3.1.50
   L-serine + palmitoyl-CoA -> 3-ketosphinganine + carbon dioxide + coenzyme A  (endoplasmic reticulum)
   Genes: (TSC3 and LCB2 and LCB1) or (LCB2 and LCB1)

74. 3-dehydrosphinganine reductase (r_0041), EC 1.1.1.102
   3-ketosphinganine + 2 H+ + NADPH -> NADP(+) + sphinganine  (endoplasmic reticulum)
   Genes: TSC10

75. ceramide-1 synthase (24C) (r_0263), EC 2.3.1.24
   sphinganine + tetracosanoyl-CoA -> ceramide-1 (C24) + coenzyme A + H+  (endoplasmic reticulum)
   Genes: (LAG1 and LIP1) or (LAC1 and LIP1)

76. ceramide-1 synthase (26C) (r_0264), EC 2.3.1.24
   hexacosanoyl-CoA + sphinganine -> ceramide-1 (C26) + coenzyme A + H+  (endoplasmic reticulum)
   Genes: (LAG1 and LIP1) or (LAC1 and LIP1)

77. phytosphingosine synthesis (r_0922), EC 1.-.-.-
   H+ + NADPH + oxygen + sphinganine -> H2O + NADP(+) + phytosphingosine  (endoplasmic reticulum)
   Genes: SUR2

78. sphingolipid long chain base kinase (sphinganine) (r_1007), EC 2.7.1.91
   ATP + sphinganine -> ADP + H+ + sphinganine 1-phosphate  (endoplasmic reticulum)
   Genes: LCB5 or LCB4

79. sphinganine phosphate lyase (r_1003), EC 4.1.2.27
   sphinganine 1-phosphate -> hexadecanal + O-phosphoethanolamine  (endoplasmic reticulum)
   Genes: DPL1

80. sphingoid base-phosphate phosphatase (sphinganine 1-phosphatase) (r_1005), EC 3.1.3.-
   H2O + sphinganine 1-phosphate -> phosphate + sphinganine  (endoplasmic reticulum)
   Genes: LCB3 or YSR3

Genes: TSC10, SUR2, LAG1, LIP1, LAC1, YDC1, ISC1, YPC1, DPL1, TSC3, LCB2, LCB1, LCB3, YSR3, LCB5, LCB4